Pathway: Monobactam biosynthesis - Paenibacillus sp. URB8-2
KEGG pathway paub00261
Organism: Paenibacillus sp. URB8-2 (Prokaryotes > Bacteria > Bacilli > Paenibacillus)
Genes are placed on KEGG's reference pathway by orthology. The organism may not use every step.
Only part of this genome's gene assignments is listed here.
Class: Metabolism > Biosynthesis of other secondary metabolites

Monobactams are beta-lactam antibiotics containing a monocyclic beta-lactam nucleus, which is structurally different from penicillin and cephalosporin core structures with another fused ring. This diagram shows biosynthesis of nocardicin A, a naturally occurring monobactam, via the pentapeptide formed by condensation of L-4-hydroxyphenylglycine (L-pHPG), L-arginine and L-serine. Other naturally occurring monobactams are also shown but the biosynthetic pathway is not yet fully characterized. Sulfazecin and other 3-aminomonobactamic acid derivatives are derived from serine or threonine, and tabtoxinine-beta-lactam is a phytotoxin. Aztreonam, a synthetic monobactam originally isolated as SQ 26,180 from Chromobacterium violaceum, is the first clinically used monobactam.

## Reactions
* L-Aspartate => 4-Phospho-L-aspartate. ATP + L-Aspartate <=> ADP + 4-Phospho-L-aspartate (R00480, EC 2.7.2.4). Catalysed by aspartate kinase: dapG (PUR_30520), PUR_35280.
* Sulfate => Adenylyl sulfate. ATP + Sulfate <=> Diphosphate + Adenylyl sulfate (R00529, EC 2.7.7.4). Catalysed by sulfate adenylyltransferase: sat (PUR_45910).
* Pyruvate + L-Aspartate 4-semialdehyde => (2S,4S)-4-Hydroxy-2,3,4,5-tetrahydrodipicolinate. L-Aspartate 4-semialdehyde + Pyruvate <=> (2S,4S)-4-Hydroxy-2,3,4,5-tetrahydrodipicolinate + H2O (R10147, EC 4.3.3.7). Catalysed by 4-hydroxy-tetrahydrodipicolinate synthase: dapA_1 (PUR_30510), dapA1 (PUR_45270).
* (2S,4S)-4-Hydroxy-2,3,4,5-tetrahydrodipicolinate => 2,3,4,5-Tetrahydrodipicolinate. 2,3,4,5-Tetrahydrodipicolinate + NAD+ + H2O <=> (2S,4S)-4-Hydroxy-2,3,4,5-tetrahydrodipicolinate + NADH + H+ (R04198, EC 1.17.1.8). Catalysed by 4-hydroxy-tetrahydrodipicolinate reductase: dapB_2 (PUR_33170).
* (2S,4S)-4-Hydroxy-2,3,4,5-tetrahydrodipicolinate => 2,3,4,5-Tetrahydrodipicolinate. 2,3,4,5-Tetrahydrodipicolinate + NADP+ + H2O <=> (2S,4S)-4-Hydroxy-2,3,4,5-tetrahydrodipicolinate + NADPH + H+ (R04199, EC 1.17.1.8). Catalysed by 4-hydroxy-tetrahydrodipicolinate reductase: dapB_2.

## Other genes on the map
* asd (PUR_34190): aspartate-semialdehyde dehydrogenase [K00133; EC 1.2.1.11]
